Riboflavin metabolism - Leptospira interrogans serovar Linhai
KEGG pathway lis00740
Organism: Leptospira interrogans serovar Linhai (Prokaryotes > Bacteria > Spirochaetota > Leptospira)
Derived from the reference map by orthology, which does not show that the pathway is active here.
Class: Metabolism > Metabolism of cofactors and vitamins

## Riboflavin biosynthesis, plants and bacteria, GTP => riboflavin/FMN/FAD (module M00125, partly present)
(1) GTP => 2,5-Diamino-6-(5-phospho-D-ribosylamino)pyrimidin-4(3H)-one. GTP + 4 H2O <=> Formate + 2,5-Diamino-6-(5-phospho-D-ribosylamino)pyrimidin-4(3H)-one + 2 Orthophosphate (R00425, EC 3.5.4.25). Catalysed by 3,4-dihydroxy 2-butanone 4-phosphate synthase / GTP cyclohydrolase II: ribB (LIL_11083).
(2) 2,5-Diamino-6-(5-phospho-D-ribosylamino)pyrimidin-4(3H)-one => 5-Amino-6-(5'-phosphoribosylamino)uracil. 2,5-Diamino-6-(5-phospho-D-ribosylamino)pyrimidin-4(3H)-one + H2O <=> 5-Amino-6-(5'-phosphoribosylamino)uracil + Ammonia (R03459, EC 3.5.4.26). Catalysed by diaminohydroxyphosphoribosylaminopyrimidine deaminase / 5-amino-6-(5-phosphoribosylamino)uracil reductase: ribD1 (LIL_11081).
(3) 5-Amino-6-(5'-phosphoribosylamino)uracil => 5-Amino-6-(5'-phospho-D-ribitylamino)uracil. 5-Amino-6-(5'-phospho-D-ribitylamino)uracil + NADP+ <=> 5-Amino-6-(5'-phosphoribosylamino)uracil + NADPH + H+ (R03458, EC 1.1.1.193). Catalysed by diaminohydroxyphosphoribosylaminopyrimidine deaminase / 5-amino-6-(5-phosphoribosylamino)uracil reductase: ribD1.
(4) 5-Amino-6-(5'-phospho-D-ribitylamino)uracil => 5-Amino-6-(1-D-ribitylamino)uracil. Reaction R07280. No gene is listed for this step.
(5) New starting compound: D-Ribulose 5-phosphate => L-3,4-Dihydroxybutan-2-one 4-phosphate. D-Ribulose 5-phosphate <=> L-3,4-Dihydroxybutan-2-one 4-phosphate + Formate (R07281, EC 4.1.99.12). Catalysed by 3,4-dihydroxy 2-butanone 4-phosphate synthase / GTP cyclohydrolase II: ribB.
(6) 5-Amino-6-(1-D-ribitylamino)uracil + L-3,4-Dihydroxybutan-2-one 4-phosphate => 6,7-Dimethyl-8-(D-ribityl)lumazine. 5-Amino-6-(1-D-ribitylamino)uracil + L-3,4-Dihydroxybutan-2-one 4-phosphate <=> 6,7-Dimethyl-8-(D-ribityl)lumazine + 2 H2O + Orthophosphate (R04457, EC 2.5.1.78). Catalysed by 6,7-dimethyl-8-ribityllumazine synthase: ribH (LIL_10402).
(7) 6,7-Dimethyl-8-(D-ribityl)lumazine => Riboflavin. 2 6,7-Dimethyl-8-(D-ribityl)lumazine <=> Riboflavin + 5-Amino-6-(1-D-ribitylamino)uracil (R00066, EC 2.5.1.9). Catalysed by riboflavin synthase: ribC (LIL_11082).
(8) Riboflavin => FMN. ATP + Riboflavin <=> ADP + FMN (R00549, EC 2.7.1.26). Catalysed by riboflavin kinase / FMN adenylyltransferase: ribF (LIL_10752).
(9) FMN => FAD. ATP + FMN <=> Diphosphate + FAD (R00161, EC 2.7.7.2). Catalysed by riboflavin kinase / FMN adenylyltransferase: ribF.

## Further reactions
2,5-Diamino-6-(5-phospho-D-ribosylamino)pyrimidin-4(3H)-one => 2,5-Diamino-6-(5-phospho-D-ribitylamino)pyrimidin-4(3H)-one. 2,5-Diamino-6-(5-phospho-D-ribosylamino)pyrimidin-4(3H)-one + NADH + H+ <=> 2,5-Diamino-6-(5-phospho-D-ribitylamino)pyrimidin-4(3H)-one + NAD+ (R09375, EC 1.1.1.302). Catalysed by 2,5-diamino-6-(ribosylamino)-4(3H)-pyrimidinone 5'-phosphate reductase: ribD2 (LIL_13305).
2,5-Diamino-6-(5-phospho-D-ribosylamino)pyrimidin-4(3H)-one => 2,5-Diamino-6-(5-phospho-D-ribitylamino)pyrimidin-4(3H)-one. 2,5-Diamino-6-(5-phospho-D-ribosylamino)pyrimidin-4(3H)-one + NADPH + H+ <=> 2,5-Diamino-6-(5-phospho-D-ribitylamino)pyrimidin-4(3H)-one + NADP+ (R09376, EC 1.1.1.302). Catalysed by 2,5-diamino-6-(ribosylamino)-4(3H)-pyrimidinone 5'-phosphate reductase: ribD2.
Dimethylallyl phosphate + Reduced FMN => Prenylated FMNH2. Dimethylallyl phosphate + Reduced FMN <=> Prenylated FMNH2 + Orthophosphate (R11225, EC 2.5.1.129). Catalysed by flavin prenyltransferase: ubiX (LIL_11728).
Dimethylallyl diphosphate => Dimethylallyl phosphate. Dimethylallyl diphosphate + H2O <=> Dimethylallyl phosphate + Orthophosphate (R12896, EC 3.6.1.-). Catalysed by ADP-ribose diphosphatase: LIL_11025.
Prenol => Dimethylallyl phosphate. Prenol + ATP <=> Dimethylallyl phosphate + ADP (R12897, EC 2.7.1.-). Catalysed by hydroxyethylthiazole kinase: thiM1 (LIL_10818), thiM2 (LIL_10825), thiM3 (LIL_10832), thiM4 (LIL_10839), thiM5 (LIL_10846), thiM6 (LIL_10853), thiM7 (LIL_10860), thiM8 (LIL_10867), thiM9 (LIL_10874).
